One subsystem of model_modified (SysBioChalmers/EnzymeConstrained_humanModels), a genome-scale metabolic model of Homo sapiens: 134 reactions and 121 genes.

reaction | equation | compartment | EC | gene rule | PMID
HMR_1080 | H2O + leukotriene A4 -> leukotriene B4 | cytosol | 3.3.2.6, 3.4.11.6 | LTA4H or RNPEP | 6490615, 2995393
HMR_1100 | leukotriene B4 + NAD+ -> 12-keto-LTB4 + H+ + NADH | cytosol | 1.1.1.184 | DHRS4 or CBR1 or CBR3 | 9862787, 11368003, 9799565
HMR_1119 | 12-keto-LTB4 + GSH <-> 12-oxo-c-LTB3 | cytosol | 2.5.1.18 | MGST1 or GSTO2 or GSTP1 or MGST2 or GSTT2 or GSTZ1 or GSTT2B or MGST3 or PTGES or GSTO1 or GSTM4 or GSTA4 or GSTK1 or GSTM2 | 8244977
HMR_1123 | 10,11-dihydro-12R-hydroxy-LTC4 + NADP+ <-> 12-oxo-c-LTB3 + H+ + NADPH | cytosol | 1.1.1.184 | DHRS4 or CBR1 or CBR3 | 8244977
HMR_1228 | 12-keto-LTB4 + H+ + NADH -> 10,11-dihydro-12-oxo-LTB4 + NAD+ | cytosol | 1.3.1.- | PTGR1 or HSD17B12 | 9862787, 8244977
HMR_1231 | 10,11-dihydro-12-oxo-LTB4 + H+ + NADPH -> 10,11-dihydro-LTB4 + NADP+ | cytosol | 1.1.1.184 | DHRS4 or CBR1 or CBR3 | 9862787, 8244977
HMR_1263 | 10,11-dihydro-LTB4-CoA + AMP + PPi <-> 10,11-dihydro-LTB4 + ATP + CoA | cytosol | 6.2.1.3 | ACSL4 or ACSL3 or SLC27A2 or ACSL1 or ACSL5 | 9784915
Carbonyl Reductase (NADPH) | 10,11-dihydro-12-epi-LTB4 + NADP+ <-> 10,11-dihydro-12-oxo-LTB4 + H+ + NADPH | cytosol | 1.1.1.184 | DHRS4 or CBR1 or CBR3 | -
Gamma-Glutamyltransferase | H+ + leukotriene C4 -> 5-L-gamma-glutamyl + LTD4 | extracellular | 2.3.2.2 | GGT1 or GGT7 | 6122208
HMR_1088 | CoA + H+ + N-acetyl-LTE4 <-> acetyl-CoA + leukotriene E4 | cytosol | 2.3.1.- | ZDHHC6 or HHAT or NAT14 or SH3GLB1 or ZDHHC8 or NAA10 or PORCN or PLA2G15 or ZDHHC2 or YKT6 or NAT9 or NAA40 or LPCAT3 or NAA50 or NAA60 or LPGAT1 or MBOAT7 or NAT10 or ZDHHC4 or ESCO1 or MBOAT2 or LIPT1 or LPCAT1 or ZDHHC7 or ZDHHC5 or ZDHHC1 or ZDHHC12 or ZDHHC3 or ZDHHC16 or ESCO2 or LCLAT1 or NAA20 or ZDHHC24 or ZDHHC14 or ZDHHC21 or LPCAT4 or ZDHHC13 or ZDHHC20 or ZDHHC23 or ZDHHC17 or ZDHHC9 or ZDHHC11 or ZDHHC18 or NAA80 | 9870464, 9755286, 10833489, 9526099
HMR_1091 | CoA + H+ + N-acetyl-LTE4 <-> acetyl-CoA + leukotriene E4 | nucleus | 2.3.1.- | ZDHHC6 or HHAT or NAT14 or SH3GLB1 or ZDHHC8 or NAA10 or PORCN or PLA2G15 or ZDHHC2 or YKT6 or NAT9 or NAA40 or LPCAT3 or NAA50 or NAA60 or LPGAT1 or MBOAT7 or NAT10 or ZDHHC4 or ESCO1 or MBOAT2 or LIPT1 or LPCAT1 or ZDHHC7 or ZDHHC5 or ZDHHC1 or ZDHHC12 or ZDHHC3 or ZDHHC16 or ESCO2 or LCLAT1 or NAA20 or ZDHHC24 or ZDHHC14 or ZDHHC21 or LPCAT4 or ZDHHC13 or ZDHHC20 or ZDHHC23 or ZDHHC17 or ZDHHC9 or ZDHHC11 or ZDHHC18 or NAA80 | 9870464, 9755286, 10833489, 9526099
HMR_1098 | 13,14-dihydro-15-oxo-lipoxin A4 + NADP+ <-> 15-oxo-lipoxin A4 + H+ + NADPH | cytosol | 1.1.1.- | HSD17B14 or HSD3B7 or DHRS2 or HTATIP2 or RDH10 or CBR4 or CTBP1 or RDH13 or BDH2 or HSD11B1L or WWOX or AKR1C1 or ADH5 or AKR1B10 or HSD17B11 or HSD17B8 or RDH14 | 10837478
HMR_1101 | leukotriene B4 + NAD+ -> 12-keto-LTB4 + H+ + NADH | mitochondria | 1.1.1.184 | DHRS4 or CBR1 or CBR3 | 9862787, 11368003, 9799565
HMR_1120 | 12-keto-LTB4 + GSH <-> 12-oxo-c-LTB3 | mitochondria | 2.5.1.18 | MGST1 or GSTO2 or GSTP1 or MGST2 or GSTT2 or GSTZ1 or GSTT2B or MGST3 or PTGES or GSTO1 or GSTM4 or GSTA4 or GSTK1 or GSTM2 | 8244977
HMR_1124 | 10,11-dihydro-12R-hydroxy-LTC4 + NADP+ <-> 12-oxo-c-LTB3 + H+ + NADPH | mitochondria | 1.1.1.184 | DHRS4 or CBR1 or CBR3 | 8244977
HMR_1229 | 12-keto-LTB4 + H+ + NADH -> 10,11-dihydro-12-oxo-LTB4 + NAD+ | mitochondria | 1.3.1.- | PTGR1 or HSD17B12 | 9862787, 8244977
HMR_1232 | 10,11-dihydro-12-oxo-LTB4 + H+ + NADPH -> 10,11-dihydro-LTB4 + NADP+ | mitochondria | 1.1.1.184 | DHRS4 or CBR1 or CBR3 | 9862787, 8244977
HMR_1264 | 10,11-dihydro-LTB4-CoA + AMP + PPi <-> 10,11-dihydro-LTB4 + ATP + CoA | mitochondria | 6.2.1.3 | ACSL4 or ACSL3 or SLC27A2 or ACSL1 or ACSL5 | 9784915
HMR_1281 | 10,11-dihydro-12-epi-LTB4 + NADP+ <-> 10,11-dihydro-12-oxo-LTB4 + H+ + NADPH | mitochondria | 1.1.1.184 | DHRS4 or CBR1 or CBR3 | -
Carbonyl Reductase (NADPH) | leukotriene B4 + NADP+ -> 12-keto-LTB4 + H+ + NADPH | mitochondria | 1.1.1.184 | DHRS4 or CBR1 or CBR3 | 7929234, 1326548
HMR_1103 | leukotriene B4 + NAD+ -> 12-keto-LTB4 + H+ + NADH | endoplasmic reticulum | 1.1.1.184 | DHRS4 or CBR1 or CBR3 | 9862787, 11368003, 9799565
HMR_1121 | 12-keto-LTB4 + GSH <-> 12-oxo-c-LTB3 | endoplasmic reticulum | 2.5.1.18 | MGST1 or GSTO2 or GSTP1 or MGST2 or GSTT2 or GSTZ1 or GSTT2B or MGST3 or PTGES or GSTO1 or GSTM4 or GSTA4 or GSTK1 or GSTM2 | 8244977
HMR_1105 | leukotriene B4 + NADP+ -> 12-keto-LTB4 + H+ + NADPH | peroxisome | 1.1.1.184 | DHRS4 or CBR1 or CBR3 | 7929234, 1326548
HMR_1122 | 12-keto-LTB4 + GSH <-> 12-oxo-c-LTB3 | peroxisome | 2.5.1.18 | MGST1 or GSTO2 or GSTP1 or MGST2 or GSTT2 or GSTZ1 or GSTT2B or MGST3 or PTGES or GSTO1 or GSTM4 or GSTA4 or GSTK1 or GSTM2 | 8244977
HMR_1125 | 10,11-dihydro-12R-hydroxy-LTC4 + NADP+ <-> 12-oxo-c-LTB3 + H+ + NADPH | peroxisome | 1.1.1.184 | DHRS4 or CBR1 or CBR3 | 8244977
HMR_1230 | 12-keto-LTB4 + H+ + NADH -> 10,11-dihydro-12-oxo-LTB4 + NAD+ | peroxisome | 1.3.1.- | PTGR1 or HSD17B12 | 9862787, 8244977
HMR_1233 | 10,11-dihydro-12-oxo-LTB4 + H+ + NADPH -> 10,11-dihydro-LTB4 + NADP+ | peroxisome | 1.1.1.184 | DHRS4 or CBR1 or CBR3 | 9862787, 8244977
HMR_1266 | 10,11-dihydro-LTB4-CoA + AMP + PPi <-> 10,11-dihydro-LTB4 + ATP + CoA | peroxisome | 6.2.1.3 | ACSL4 or ACSL3 or SLC27A2 or ACSL1 or ACSL5 | 9784915
HMR_1282 | 10,11-dihydro-12-epi-LTB4 + NADP+ <-> 10,11-dihydro-12-oxo-LTB4 + H+ + NADPH | peroxisome | 1.1.1.184 | DHRS4 or CBR1 or CBR3 | -
HMR_1106 | leukotriene B4 + NAD+ -> 12-keto-LTB4 + H+ + NADH | peroxisome | 1.1.1.184 | DHRS4 or CBR1 or CBR3 | 9862787, 11368003, 9799565
HMR_1116 | 12-oxo-10,11-dihydro-20-COOH-LTB4 + NADP+ <-> 12-oxo-20-carboxy-LTB4 + H+ + NADPH | cytosol | 1.1.1.184 | DHRS4 or CBR1 or CBR3 | 8244977, 9862787
HMR_1117 | 12-oxo-10,11-dihydro-20-COOH-LTB4 + NADP+ <-> 12-oxo-20-carboxy-LTB4 + H+ + NADPH | endoplasmic reticulum | 1.1.1.184 | DHRS4 or CBR1 or CBR3 | 8244977, 9862787
Alcohol Dehydrogenase | 20-OH-LTB4 + NAD+ <-> 20-oxo-LTB4 + H+ + NADH | cytosol | 1.1.1.1 | ADHFE1 or ADH5 | 9862787, 11368003, 9799565
HMR_1132 | 20-COOH-LTB4 + 2 H+ + NADH <-> 20-oxo-LTB4 + H2O + NAD+ | cytosol | 1.2.1.3 | ALDH3A2 or ALDH2 or ALDH1B1 or ALDH9A1 or ALDH7A1 | 9799565, 9862787, 11368003
HMR_1130 | 20-OH-LTB4 + NAD+ <-> 20-oxo-LTB4 + H+ + NADH | mitochondria | 1.1.1.1 | ADHFE1 or ADH5 | 9862787, 11368003, 9799565
HMR_1133 | 20-COOH-LTB4 + 2 H+ + NADH <-> 20-oxo-LTB4 + H2O + NAD+ | mitochondria | 1.2.1.3 | ALDH3A2 or ALDH2 or ALDH1B1 or ALDH9A1 or ALDH7A1 | 9799565, 9862787, 11368003
HMR_1131 | 20-OH-LTB4 + NAD+ <-> 20-oxo-LTB4 + H+ + NADH | endoplasmic reticulum | 1.1.1.1 | ADHFE1 or ADH5 | 9862787, 11368003, 9799565
HMR_1134 | 20-COOH-LTB4 + 2 H+ + NADH <-> 20-oxo-LTB4 + H2O + NAD+ | endoplasmic reticulum | 1.2.1.3 | ALDH3A2 or ALDH2 or ALDH1B1 or ALDH9A1 or ALDH7A1 | 9799565, 9862787, 11368003
HMR_1146 | 5-oxo-6-trans-LTB4 + H+ + NADPH <-> 6-trans-LTB4 + NADP+ | cytosol | 1.1.1.184 | DHRS4 or CBR1 or CBR3 | 9694844
HMR_1147 | 5-oxo-6-trans-LTB4 + H+ + NADPH <-> 6-trans-LTB4 + NADP+ | mitochondria | 1.1.1.184 | DHRS4 or CBR1 or CBR3 | 9694844
HMR_1148 | 5-oxo-6-trans-LTB4 + H+ + NADPH <-> 6-trans-LTB4 + NADP+ | peroxisome | 1.1.1.184 | DHRS4 or CBR1 or CBR3 | 9694844
HMR_1149 | 5-oxo-6-trans-LTB4 + H+ + NADPH <-> 6,7-dihydro-5-oxo-LTB4 + NADP+ | cytosol | - | CYP1B1 or CYP1A1 or CYP2U1 or CYP2S1 or CYP3A7-CYP3A51P | -
HMR_1153 | 6,7-dihydro-5-oxo-LTB4 + H+ + NADPH <-> 6,7-dihydro-LTB4 + NADP+ | cytosol | 1.14.14.1 | CYP1B1 or CYP1A1 or CYP2U1 or CYP2S1 or CYP3A7-CYP3A51P | 9694844
HMR_1157 | 5-oxo-12(R)-hydroxy-eicosa-(8E,10E,14Z)-trienoyl-CoA + AMP + PPi <-> 6,7-dihydro-5-oxo-LTB4 + ATP + CoA | cytosol | 6.2.1.3 | ACSL4 or ACSL3 or SLC27A2 or ACSL1 or ACSL5 | 9784915
HMR_1150 | 5-oxo-6-trans-LTB4 + H+ + NADPH <-> 6,7-dihydro-5-oxo-LTB4 + NADP+ | mitochondria | - | CYP1B1 or CYP1A1 or CYP2U1 or CYP2S1 or CYP3A7-CYP3A51P | -
HMR_1154 | 6,7-dihydro-5-oxo-LTB4 + H+ + NADPH <-> 6,7-dihydro-LTB4 + NADP+ | mitochondria | 1.14.14.1 | CYP1B1 or CYP1A1 or CYP2U1 or CYP2S1 or CYP3A7-CYP3A51P | 9694844
HMR_1158 | 5-oxo-12(R)-hydroxy-eicosa-(8E,10E,14Z)-trienoyl-CoA + AMP + PPi <-> 6,7-dihydro-5-oxo-LTB4 + ATP + CoA | mitochondria | 6.2.1.3 | ACSL4 or ACSL3 or SLC27A2 or ACSL1 or ACSL5 | 9784915
HMR_1151 | 5-oxo-6-trans-LTB4 + H+ + NADPH <-> 6,7-dihydro-5-oxo-LTB4 + NADP+ | endoplasmic reticulum | - | CYP1B1 or CYP1A1 or CYP2U1 or CYP2S1 or CYP3A7-CYP3A51P | -
HMR_1155 | 6,7-dihydro-5-oxo-LTB4 + H+ + NADPH <-> 6,7-dihydro-LTB4 + NADP+ | endoplasmic reticulum | 1.14.14.1 | CYP1B1 or CYP1A1 or CYP2U1 or CYP2S1 or CYP3A7-CYP3A51P | 9694844
HMR_1159 | 5-oxo-12(R)-hydroxy-eicosa-(8E,10E,14Z)-trienoyl-CoA + AMP + PPi <-> 6,7-dihydro-5-oxo-LTB4 + ATP + CoA | endoplasmic reticulum | 6.2.1.3 | ACSL4 or ACSL3 or SLC27A2 or ACSL1 or ACSL5 | 9784915
HMR_1152 | 5-oxo-6-trans-LTB4 + H+ + NADPH <-> 6,7-dihydro-5-oxo-LTB4 + NADP+ | peroxisome | - | CYP1B1 or CYP1A1 or CYP2U1 or CYP2S1 or CYP3A7-CYP3A51P | -
HMR_1156 | 6,7-dihydro-5-oxo-LTB4 + H+ + NADPH <-> 6,7-dihydro-LTB4 + NADP+ | peroxisome | 1.14.14.1 | CYP1B1 or CYP1A1 or CYP2U1 or CYP2S1 or CYP3A7-CYP3A51P | 9694844
HMR_1160 | 5-oxo-12(R)-hydroxy-eicosa-(8E,10E,14Z)-trienoyl-CoA + AMP + PPi <-> 6,7-dihydro-5-oxo-LTB4 + ATP + CoA | peroxisome | 6.2.1.3 | ACSL4 or ACSL3 or SLC27A2 or ACSL1 or ACSL5 | 9784915
HMR_1161 | 5-oxo-12(R)-hydroxy-eicosa-(8E,10E,14Z)-trienoyl-CoA + O2 -> 5-oxo-12(R)-hydroxy-eicosa-(2E,8E,10E,14Z)-tetraenoyl-CoA + H2O2 | mitochondria | 1.3.3.6 | ACOX3 or ACOX1 | 7649996
HMR_1163 | 5-oxo-12(R)-hydroxy-eicosa-(2E,8E,10E,14Z)-tetraenoyl-CoA + H2O -> 3(S),12(R)-dihydroxy-5-oxo-eicosa-(8E,10E,14Z)-trienoyl-CoA | mitochondria | 4.2.1.17 | HADHA and EHHADH and ECHS1 | 7649996
HMR_1165 | 3(S),12(R)-dihydroxy-5-oxo-eicosa-(8E,10E,14Z)-trienoyl-CoA + NAD+ -> 3,5-dioxo-12(R)-hydroxy-eicosa-(8E,10E,14Z)-trienoyl-CoA + H+ + NADH | mitochondria | 1.1.1.35, 1.1.1.211 | HSD17B10 and HADHA and HADH | 7649996
HMR_1167 | 3,5-dioxo-12(R)-hydroxy-eicosa-(8E,10E,14Z)-trienoyl-CoA + CoA -> 3-oxo-10(R)-hydroxy-octadeca-(6E,8E,12Z)-trienoyl-CoA + acetyl-CoA | mitochondria | 2.3.1.16, 1.1.1.211 | HADHA and HADHB and ACAA2 | 7649996
HMR_1170 | 3-oxo-10(R)-hydroxy-octadeca-(6E,8E,12Z)-trienoyl-CoA + H2O -> 3-oxo-10(R)-hydroxy-octadeca-(6E,8E,12Z)-trienoate + CoA + H+ | mitochondria | 3.1.2.2 | ACOT7 or ACOT2 or ACOT1 | 11673457
HMR_1162 | 5-oxo-12(R)-hydroxy-eicosa-(8E,10E,14Z)-trienoyl-CoA + O2 -> 5-oxo-12(R)-hydroxy-eicosa-(2E,8E,10E,14Z)-tetraenoyl-CoA + H2O2 | peroxisome | 1.3.3.6 | ACOX3 or ACOX1 | 7649996
HMR_1164 | 5-oxo-12(R)-hydroxy-eicosa-(2E,8E,10E,14Z)-tetraenoyl-CoA + H2O -> 3(S),12(R)-dihydroxy-5-oxo-eicosa-(8E,10E,14Z)-trienoyl-CoA | peroxisome | 4.2.1.17 | HADHA and EHHADH and ECI1 and ECI2 | 7649996
HMR_1166 | 3(S),12(R)-dihydroxy-5-oxo-eicosa-(8E,10E,14Z)-trienoyl-CoA + NAD+ -> 3,5-dioxo-12(R)-hydroxy-eicosa-(8E,10E,14Z)-trienoyl-CoA + H+ + NADH | peroxisome | 1.1.1.35, 1.1.1.211 | ACAA1 and EHHADH and HSD17B4 | 7649996
HMR_1168 | 3,5-dioxo-12(R)-hydroxy-eicosa-(8E,10E,14Z)-trienoyl-CoA + CoA -> 3-oxo-10(R)-hydroxy-octadeca-(6E,8E,12Z)-trienoyl-CoA + acetyl-CoA | peroxisome | 2.3.1.16 | ACAA1 and MYO5B | 7649996
HMR_1171 | 3-oxo-10(R)-hydroxy-octadeca-(6E,8E,12Z)-trienoyl-CoA + H2O -> 3-oxo-10(R)-hydroxy-octadeca-(6E,8E,12Z)-trienoate + CoA + H+ | peroxisome | 3.1.2.2 | ACOT7 or ACOT2 or ACOT1 | 11673457
HMR_1186 | 5-oxo-(6E)-12-epi-LTB4 <-> 5-oxo-12-HETE | cytosol | - | - | 1326548, 7929234
HMR_1190 | 5-oxo-(6E)-12-epi-LTB4 + H+ + NADPH <-> 6-trans-12-epi-LTB4 + NADP+ | cytosol | 1.1.1.184 | DHRS4 or CBR1 or CBR3 | 9694844
HMR_1191 | 5-oxo-(6E)-12-epi-LTB4 + H+ + NADPH <-> 6-trans-12-epi-LTB4 + NADP+ | mitochondria | 1.1.1.184 | DHRS4 or CBR1 or CBR3 | 9694844
HMR_1192 | 5-oxo-(6E)-12-epi-LTB4 + H+ + NADPH <-> 6-trans-12-epi-LTB4 + NADP+ | peroxisome | 1.1.1.184 | DHRS4 or CBR1 or CBR3 | 9694844
HMR_1193 | 5-oxo-(6E)-12-epi-LTB4 + H+ + NADPH <-> 6,7-dihydro-5-oxo-12-epi-LTB4 + NADP+ | cytosol | 1.14.14.1 | CYP1B1 or CYP1A1 or CYP2U1 or CYP2S1 or CYP3A7-CYP3A51P | 9694844
HMR_1200 | 5-oxo-12(S)-hydroxy-eicosa-(8E,10E,14Z)-trienoyl-CoA + AMP + PPi <-> 6,7-dihydro-5-oxo-12-epi-LTB4 + ATP + CoA | cytosol | 6.2.1.3 | ACSL4 or ACSL3 or SLC27A2 or ACSL1 or ACSL5 | 9784915
HMR_1194 | 5-oxo-(6E)-12-epi-LTB4 + H+ + NADPH <-> 6,7-dihydro-5-oxo-12-epi-LTB4 + NADP+ | mitochondria | 1.14.14.1 | CYP1B1 or CYP1A1 or CYP2U1 or CYP2S1 or CYP3A7-CYP3A51P | 9694844
HMR_1201 | 5-oxo-12(S)-hydroxy-eicosa-(8E,10E,14Z)-trienoyl-CoA + AMP + PPi <-> 6,7-dihydro-5-oxo-12-epi-LTB4 + ATP + CoA | mitochondria | 6.2.1.3 | ACSL4 or ACSL3 or SLC27A2 or ACSL1 or ACSL5 | 9784915
HMR_1195 | 5-oxo-(6E)-12-epi-LTB4 + H+ + NADPH <-> 6,7-dihydro-5-oxo-12-epi-LTB4 + NADP+ | endoplasmic reticulum | 1.14.14.1 | CYP1B1 or CYP1A1 or CYP2U1 or CYP2S1 or CYP3A7-CYP3A51P | 9694844
HMR_1202 | 5-oxo-12(S)-hydroxy-eicosa-(8E,10E,14Z)-trienoyl-CoA + AMP + PPi <-> 6,7-dihydro-5-oxo-12-epi-LTB4 + ATP + CoA | endoplasmic reticulum | 6.2.1.3 | ACSL4 or ACSL3 or SLC27A2 or ACSL1 or ACSL5 | 9784915
HMR_1196 | 5-oxo-(6E)-12-epi-LTB4 + H+ + NADPH <-> 6,7-dihydro-5-oxo-12-epi-LTB4 + NADP+ | peroxisome | 1.14.14.1 | CYP1B1 or CYP1A1 or CYP2U1 or CYP2S1 or CYP3A7-CYP3A51P | 9694844
HMR_1203 | 5-oxo-12(S)-hydroxy-eicosa-(8E,10E,14Z)-trienoyl-CoA + AMP + PPi <-> 6,7-dihydro-5-oxo-12-epi-LTB4 + ATP + CoA | peroxisome | 6.2.1.3 | ACSL4 or ACSL3 or SLC27A2 or ACSL1 or ACSL5 | 9784915
HMR_1204 | 5-oxo-12(S)-hydroxy-eicosa-(8E,10E,14Z)-trienoyl-CoA + O2 -> 5-oxo-12(S)-hydroxy-eicosa-(2E,8E,10E,14Z)-tetraenoyl-CoA + H2O2 | mitochondria | 1.3.3.6 | ACOX3 or ACOX1 | 7649996
HMR_1206 | 5-oxo-12(S)-hydroxy-eicosa-(2E,8E,10E,14Z)-tetraenoyl-CoA + H2O -> 3(S),12(S)-dihydroxy-5-oxo-eicosa-(8E,10E,14Z)-trienoyl-CoA | mitochondria | 4.2.1.17 | HADHA and EHHADH and ECHS1 | 7649996
HMR_1208 | 3(S),12(S)-dihydroxy-5-oxo-eicosa-(8E,10E,14Z)-trienoyl-CoA + NAD+ -> 3,5-dioxo-12(S)-hydroxy-eicosa-(8E,10E,14Z)-trienoyl-CoA + H+ + NADH | mitochondria | 1.1.1.35, 1.1.1.211 | HSD17B10 and HADHA and HADH | 7649996
HMR_1210 | 3,5-dioxo-12(S)-hydroxy-eicosa-(8E,10E,14Z)-trienoyl-CoA + CoA -> 3-oxo-10(S)-hydroxy-octadeca-(6E,8E,12Z)-trienoyl-CoA + acetyl-CoA | mitochondria | 2.3.1.16, 1.1.1.211 | HADHA and HADHB and ACAA2 | 7649996
HMR_1212 | 3-oxo-10(S)-hydroxy-octadeca-(6E,8E,12Z)-trienoyl-CoA + H2O -> 3-oxo-10(S)-hydroxy-octadeca-(6E,8E,12Z)-trienoate + CoA + H+ | mitochondria | 3.1.2.2 | ACOT7 or ACOT2 or ACOT1 | 11673457
HMR_1205 | 5-oxo-12(S)-hydroxy-eicosa-(8E,10E,14Z)-trienoyl-CoA + O2 -> 5-oxo-12(S)-hydroxy-eicosa-(2E,8E,10E,14Z)-tetraenoyl-CoA + H2O2 | peroxisome | 1.3.3.6 | ACOX3 or ACOX1 | 7649996
HMR_1207 | 5-oxo-12(S)-hydroxy-eicosa-(2E,8E,10E,14Z)-tetraenoyl-CoA + H2O -> 3(S),12(S)-dihydroxy-5-oxo-eicosa-(8E,10E,14Z)-trienoyl-CoA | peroxisome | 4.2.1.17 | HADHA and EHHADH and ECI1 and ECI2 | 7649996
HMR_1209 | 3(S),12(S)-dihydroxy-5-oxo-eicosa-(8E,10E,14Z)-trienoyl-CoA + NAD+ -> 3,5-dioxo-12(S)-hydroxy-eicosa-(8E,10E,14Z)-trienoyl-CoA + H+ + NADH | peroxisome | 1.1.1.35, 1.1.1.211 | ACAA1 and EHHADH and HSD17B4 | 7649996
HMR_1211 | 3,5-dioxo-12(S)-hydroxy-eicosa-(8E,10E,14Z)-trienoyl-CoA + CoA -> 3-oxo-10(S)-hydroxy-octadeca-(6E,8E,12Z)-trienoyl-CoA + acetyl-CoA | peroxisome | 2.3.1.16 | ACAA1 and MYO5B | 7649996
HMR_1213 | 3-oxo-10(S)-hydroxy-octadeca-(6E,8E,12Z)-trienoyl-CoA + H2O -> 3-oxo-10(S)-hydroxy-octadeca-(6E,8E,12Z)-trienoate + CoA + H+ | peroxisome | 3.1.2.2 | ACOT7 or ACOT2 or ACOT1 | 11673457
HMR_1236 | 20-OH-10,11-dihydro-LTB4 + H+ + NADPH + O2 -> 10,11-dihydro-20-dihydroxy-LTB4 + H2O + NADP+ | cytosol | 1.14.13.30 | CYP4F11 | 9862787, 8244977
HMR_1238 | 10,11-dihydro-20-dihydroxy-LTB4 + H+ + NADPH + O2 -> 10,11-dihydro-20-trihydroxy-LTB4 + H2O + NADP+ | cytosol | 1.14.13.30 | CYP4F11 | 9862787, 8244977
HMR_1241 | 10,11-dihydro-20-trihydroxy-LTB4 <-> 20-COOH-10,11-dihydro-LTB4 + H+ + H2O | cytosol | - | - | -
HMR_1244 | 20-COOH-10,11-dihydro-LTB4 + NADP+ -> 20-COOH-LTB4 + H+ + NADPH | cytosol | 1.1.1.184 | DHRS4 or CBR1 or CBR3 | 9862787, 8847485
HMR_1248 | 20-COOH-LTB4 + ATP + CoA <-> 20-CoA-20-oxo-LTB4 + AMP + PPi | cytosol | 6.2.1.3 | ACSL4 or ACSL3 or SLC27A2 or ACSL1 or ACSL5 | 9784915
HMR_1245 | 20-COOH-10,11-dihydro-LTB4 + NADP+ -> 20-COOH-LTB4 + H+ + NADPH | mitochondria | 1.1.1.184 | DHRS4 or CBR1 or CBR3 | 9862787, 8847485
HMR_1249 | 20-COOH-LTB4 + ATP + CoA <-> 20-CoA-20-oxo-LTB4 + AMP + PPi | mitochondria | 6.2.1.3 | ACSL4 or ACSL3 or SLC27A2 or ACSL1 or ACSL5 | 9784915
HMR_1253 | 20-CoA-20-oxo-LTB4 + O2 -> (18E)-20-oxo-20-CoA-LTB4 + H2O2 | mitochondria | 1.3.3.6 | ACOX3 or ACOX1 | 12054595
HMR_1255 | (18E)-20-oxo-20-CoA-LTB4 + H2O -> 20-CoA-20-oxo-18r-hydroxy-LTB4 | mitochondria | 4.2.1.17 | HADHA and EHHADH and ECHS1 | 12054595
HMR_1257 | 20-CoA-20-oxo-18r-hydroxy-LTB4 + NAD+ -> 18,20-dioxo-20-CoA-LTB4 + H+ + NADH | mitochondria | 1.1.1.35, 1.1.1.211 | HSD17B10 and HADHA and HADH | 12054595
HMR_1259 | 18,20-dioxo-20-CoA-LTB4 + CoA -> 18-CoA-18-oxo-dinor-LTB4 + acetyl-CoA | mitochondria | 2.3.1.16, 1.1.1.211 | HADHA and HADHB and ACAA2 | 12054595
HMR_1261 | 18-CoA-18-oxo-dinor-LTB4 + H2O -> CoA + H+ + omega-carboxy-trinor-LTB4 | mitochondria | 3.1.2.2 | ACOT7 or ACOT2 or ACOT1 | 11673457
HMR_1246 | 20-COOH-10,11-dihydro-LTB4 + NADP+ -> 20-COOH-LTB4 + H+ + NADPH | peroxisome | 1.1.1.184 | DHRS4 or CBR1 or CBR3 | 9862787, 8847485
HMR_1251 | 20-COOH-LTB4 + ATP + CoA <-> 20-CoA-20-oxo-LTB4 + AMP + PPi | peroxisome | 6.2.1.3 | ACSL4 or ACSL3 or SLC27A2 or ACSL1 or ACSL5 | 9784915
HMR_1254 | 20-CoA-20-oxo-LTB4 + O2 -> (18E)-20-oxo-20-CoA-LTB4 + H2O2 | peroxisome | 1.3.3.6 | ACOX3 or ACOX1 | 12054595
HMR_1256 | (18E)-20-oxo-20-CoA-LTB4 + H2O -> 20-CoA-20-oxo-18r-hydroxy-LTB4 | peroxisome | 4.2.1.17 | HADHA and EHHADH and ECI1 and ECI2 | 12054595
HMR_1258 | 20-CoA-20-oxo-18r-hydroxy-LTB4 + NAD+ -> 18,20-dioxo-20-CoA-LTB4 + H+ + NADH | peroxisome | 1.1.1.35, 1.1.1.211 | ACAA1 and EHHADH and HSD17B4 | 12054595
HMR_1260 | 18,20-dioxo-20-CoA-LTB4 + CoA -> 18-CoA-18-oxo-dinor-LTB4 + acetyl-CoA | peroxisome | 2.3.1.16 | ACAA1 and MYO5B | 12054595
HMR_1262 | 18-CoA-18-oxo-dinor-LTB4 + H2O -> CoA + H+ + omega-carboxy-trinor-LTB4 | peroxisome | 3.1.2.2 | ACOT7 or ACOT2 or ACOT1 | 11673457
HMR_1250 | 20-COOH-LTB4 + ATP + CoA <-> 20-CoA-20-oxo-LTB4 + AMP + PPi | endoplasmic reticulum | 6.2.1.3 | ACSL4 or ACSL3 or SLC27A2 or ACSL1 or ACSL5 | 9784915
HMR_1265 | 10,11-dihydro-LTB4-CoA + AMP + PPi <-> 10,11-dihydro-LTB4 + ATP + CoA | endoplasmic reticulum | 6.2.1.3 | ACSL4 or ACSL3 or SLC27A2 or ACSL1 or ACSL5 | 9784915
HMR_1270 | 10,11-dihydro-LTB4-CoA + O2 -> 5(S),12(R)-dihydroxy-eicosa-2,8-trans-6,14-cis-tetraenoyl-CoA + H2O2 | mitochondria | 1.3.3.6 | ACOX3 or ACOX1 | 11368003, 9862787
HMR_1272 | 5(S),12(R)-dihydroxy-eicosa-2,8-trans-6,14-cis-tetraenoyl-CoA + H2O -> 3(S),5(S),12(R)-trihydroxy-eicosa-8-trans-6,14-cis-trienoyl-CoA | mitochondria | 4.2.1.17 | HADHA and EHHADH and ECHS1 | 11368003, 9862787
HMR_1274 | 3(S),5(S),12(R)-trihydroxy-eicosa-8-trans-6,14-cis-trienoyl-CoA + NAD+ -> 3-oxo-5(S),12(R)-dihydroxy-eicosa-8-trans-6,14-cis-trienoyl-CoA + H+ + NADH | mitochondria | 1.1.1.35, 1.1.1.211 | HSD17B10 and HADHA and HADH | 11368003, 9862787
HMR_1276 | 3-oxo-5(S),12(R)-dihydroxy-eicosa-8-trans-6,14-cis-trienoyl-CoA + CoA -> 3(S),10(R)-OH-octadeca-6-trans-4,12-cis-trienoyl-CoA + acetyl-CoA | mitochondria | 2.3.1.16, 1.1.1.211 | HADHA and HADHB and ACAA2 | 9862787, 11368003
HMR_1278 | 3(S),10(R)-OH-octadeca-6-trans-4,12-cis-trienoyl-CoA + H2O -> 3(S),10(R)-OH-octadeca-6-trans-4,12-cis-trienoate + CoA + H+ | mitochondria | 3.1.2.2 | ACOT7 or ACOT2 or ACOT1 | 11673457
HMR_1271 | 10,11-dihydro-LTB4-CoA + O2 -> 5(S),12(R)-dihydroxy-eicosa-2,8-trans-6,14-cis-tetraenoyl-CoA + H2O2 | peroxisome | 1.3.3.6 | ACOX3 or ACOX1 | 11368003, 9862787
HMR_1273 | 5(S),12(R)-dihydroxy-eicosa-2,8-trans-6,14-cis-tetraenoyl-CoA + H2O -> 3(S),5(S),12(R)-trihydroxy-eicosa-8-trans-6,14-cis-trienoyl-CoA | peroxisome | 4.2.1.17 | HADHA and EHHADH and ECI1 and ECI2 | 11368003, 9862787
HMR_1275 | 3(S),5(S),12(R)-trihydroxy-eicosa-8-trans-6,14-cis-trienoyl-CoA + NAD+ -> 3-oxo-5(S),12(R)-dihydroxy-eicosa-8-trans-6,14-cis-trienoyl-CoA + H+ + NADH | peroxisome | 1.1.1.35, 1.1.1.211 | ACAA1 and EHHADH and HSD17B4 | 11368003, 9862787
HMR_1277 | 3-oxo-5(S),12(R)-dihydroxy-eicosa-8-trans-6,14-cis-trienoyl-CoA + CoA -> 3(S),10(R)-OH-octadeca-6-trans-4,12-cis-trienoyl-CoA + acetyl-CoA | peroxisome | 2.3.1.16 | ACAA1 and MYO5B | 9862787, 11368003
HMR_1279 | 3(S),10(R)-OH-octadeca-6-trans-4,12-cis-trienoyl-CoA + H2O -> 3(S),10(R)-OH-octadeca-6-trans-4,12-cis-trienoate + CoA + H+ | peroxisome | 3.1.2.2 | ACOT7 or ACOT2 or ACOT1 | 11673457
HMR_1287 | H+ + leukotriene E4 + NADPH + O2 -> 20-hydroxy-LTE4 + H2O + NADP+ | peroxisome | 1.14.13.34 | - | 12054595
HMR_1288 | 20-hydroxy-LTE4 + NAD+ -> 20-oxo-LTE4 + H+ + NADH | peroxisome | 1.1.1.1 | ADHFE1 or ADH5 | 12054595
HMR_1289 | 20-oxo-LTE4 + H2O + NAD+ -> 20-COOH-LTE4 + 2 H+ + NADH | peroxisome | 1.2.1.3 | ALDH3A2 or ALDH2 or ALDH1B1 or ALDH9A1 or ALDH7A1 | 12054595
HMR_1290 | 20-COOH-LTE4-CoA + AMP + PPi <-> 20-COOH-LTE4 + ATP + CoA | peroxisome | 6.2.1.3 | ACSL4 or ACSL3 or SLC27A2 or ACSL1 or ACSL5 | 9784915
HMR_1291 | 20-COOH-LTE4-CoA + O2 -> (18E)-20-oxo-20-CoA-LTE4 + H2O2 | peroxisome | 1.3.3.6 | ACOX3 or ACOX1 | 12054595
HMR_1292 | (18E)-20-oxo-20-CoA-LTE4 + H2O -> 18(R)-hydroxy-20-oxo-20-CoA-LTE4 | peroxisome | 4.2.1.17 | HADHA and EHHADH and ECI1 and ECI2 | 12054595
HMR_1293 | 18(R)-hydroxy-20-oxo-20-CoA-LTE4 + NAD+ -> 20-COOH-18-oxo-LTE4-CoA + H+ + NADH | peroxisome | 1.1.1.35, 1.1.1.211 | ACAA1 and EHHADH and HSD17B4 | 12054595
HMR_1294 | 20-COOH-18-oxo-LTE4-CoA + CoA -> acetyl-CoA + omega-COOH-dinor-LTE4-CoA | peroxisome | 2.3.1.16 | ACAA1 and MYO5B | 12054595
HMR_1295 | 18-COOH-LTE4 + CoA + H+ <-> H2O + omega-COOH-dinor-LTE4-CoA | peroxisome | 3.1.2.2 | ACOT7 or ACOT2 or ACOT1 | 11673457
HMR_1296 | O2 + omega-COOH-dinor-LTE4-CoA -> 18-COOH-(16E)-dinor-LTE5-CoA + 7 H+ | peroxisome | 1.3.3.6 | ACOX3 or ACOX1 | 12054595
HMR_1297 | 18-COOH-(15E)-dinor-LTE4-CoA + NADP+ <-> 18-COOH-(16E)-dinor-LTE5-CoA + H+ + NADPH | peroxisome | 1.3.1.34 | DECR1 or DECR2 | 12054595
HMR_1298 | 16e-18-oxo-18-CoA-dinor-LTE4 <-> 18-COOH-(15E)-dinor-LTE4-CoA | peroxisome | 5.3.3.8 | HADHA and EHHADH and ECI1 and ECI2 | 12054595
HMR_1299 | 16e-18-oxo-18-CoA-dinor-LTE4 + H2O -> 16(S)-hydroxy-18-oxo-18-CoA-LTE4 | peroxisome | 4.2.1.17 | HADHA and EHHADH and ECI1 and ECI2 | 12054595
HMR_1300 | 16(S)-hydroxy-18-oxo-18-CoA-LTE4 + NAD+ -> 16,18-oxo-18-CoA-dinor-LTE4 + H+ + NADH | peroxisome | 1.1.1.35, 1.1.1.211 | ACAA1 and EHHADH and HSD17B4 | 12054595
HMR_1301 | 16e-18-oxo-18-CoA-dinor-LTE4 + CoA -> acetyl-CoA + 5 H+ + omega-COOH-tetranor-LTE3-CoA | peroxisome | 2.3.1.16 | ACAA1 and MYO5B | -
HMR_1303 | 5 H+ + O2 + omega-COOH-tetranor-LTE3-CoA -> (13E)-tetranor-16-oxo-16-CoA-LTE4 + H2O2 | peroxisome | 1.3.3.6 | ACOX3 or ACOX1 | -
HMR_1304 | (13E)-tetranor-16-oxo-16-CoA-LTE4 + H2O -> (13E)-tetranor-16-carboxy-LTE4 + CoA + H+ | peroxisome | 3.1.2.2 | ACOT7 or ACOT2 or ACOT1 | 11673457
HMR_4796 | H2O + leukotriene C4 -> glutamate + LTD4 | cytosol | 2.3.2.2 | GGT1 or GGT7 or GGTLC3 | 1968061

Genes: LTA4H, RNPEP, GGT1, GGT7, ZDHHC6, HHAT, NAT14, SH3GLB1, ZDHHC8, NAA10, PORCN, PLA2G15, ZDHHC2, YKT6, NAT9, NAA40, LPCAT3, NAA50, NAA60, LPGAT1, MBOAT7, NAT10, ZDHHC4, ESCO1, MBOAT2, LIPT1, LPCAT1, ZDHHC7, ZDHHC5, ZDHHC1, ZDHHC12, ZDHHC3, ZDHHC16, ESCO2, LCLAT1, NAA20, ZDHHC24, ZDHHC14, ZDHHC21, LPCAT4, ZDHHC13, ZDHHC20, ZDHHC23, ZDHHC17, ZDHHC9, ZDHHC11, ZDHHC18, NAA80, HSD17B14, HSD3B7, DHRS2, HTATIP2, RDH10, CBR4, CTBP1, RDH13, BDH2, HSD11B1L, WWOX, AKR1C1, ADH5, AKR1B10, HSD17B11, HSD17B8, RDH14, DHRS4, CBR1, CBR3, MGST1, GSTO2, GSTP1, MGST2, GSTT2, GSTZ1, GSTT2B, MGST3, PTGES, GSTO1, GSTM4, GSTA4, GSTK1, GSTM2, ADHFE1, ALDH3A2, ALDH2, ALDH1B1, ALDH9A1, ALDH7A1, CYP1B1, CYP1A1, CYP2U1, CYP2S1, CYP3A7-CYP3A51P, ACSL4, ACSL3, SLC27A2, ACSL1, ACSL5, ACOX3, ACOX1, HADHA, EHHADH, ECHS1, ECI1, ECI2, HSD17B10, HADH, ACAA1, HSD17B4, HADHB, ACAA2, MYO5B, ACOT7, ACOT2, ACOT1, PTGR1, HSD17B12, CYP4F11, DECR1, DECR2, GGTLC3

Subsystem: Leukotriene metabolism